. (ModelSEED/MicrobiomeNotebooks): genome-scale metabolic model of Streptococcus thermophilus
File Streptococcus-thermophilus-ATCC-19258-MAF-2 in the GitHub repository ModelSEED/MicrobiomeNotebooks.

The model has 1035 reactions, 993 metabolites and 630 genes. Metabolites by compartment: cytosol 899, extracellular 94.
The model file names no subsystems; reactions are grouped by the subsystem or pathway that their identifiers have in BiGG, VMH, KEGG or MetaCyc, so a group may be only a fragment of its pathway.

Subsystems (reactions, genes):
- Reactions with no subsystem: 239, 205
- Transport: 102, 106
- Exchange and demand reactions: 95, 0
- Purine metabolism: 64, 50
- Pyrimidine metabolism: 62, 40
- Fatty acid biosynthesis: 37, 11
- Cysteine and methionine metabolism: 24, 23
- Phenylalanine, tyrosine and tryptophan biosynthesis: 22, 19
- Folate biosynthesis: 17, 15
- Galactose metabolism: 17, 12
- Glycolysis / Gluconeogenesis: 16, 25
- Glycine, serine and threonine metabolism: 16, 21
- Nicotinate and nicotinamide metabolism: 15, 11
- Pantothenate and CoA biosynthesis: 14, 11
- Arginine and proline metabolism: 14, 15
- Valine, leucine and isoleucine biosynthesis: 13, 11
- Alanine, aspartate and glutamate metabolism: 13, 20
- Histidine metabolism: 12, 12
- Lysine biosynthesis: 11, 7
- One carbon pool by folate: 10, 7
- Pentose phosphate pathway: 10, 11
- Methane metabolism: 9, 2
- Amino sugar and nucleotide sugar metabolism: 9, 9
- Peptidoglycan biosynthesis: 8, 6
- Terpenoid backbone biosynthesis: 8, 7
- Glycerophospholipid metabolism: 7, 1
- Porphyrin and chlorophyll metabolism: 7, 1
- Lysine degradation: 7, 0
- Streptomycin biosynthesis: 6, 6
- Citrate cycle (TCA cycle): 6, 3
- Starch and sucrose metabolism: 6, 4
- Fatty acid elongation: 6, 1
- Riboflavin metabolism: 6, 1
- Pyruvate metabolism: 6, 4
- biotin biosynthesis I: 6, 4
- methanofuran biosynthesis: 6, 0
- Glutathione metabolism: 5, 7
- Valine, leucine and isoleucine degradation: 5, 3
- Vitamin B6 metabolism: 5, 5
- Phenylalanine metabolism: 4, 14
- Taurine and hypotaurine metabolism: 4, 2
- Fatty Acid Degradation: 4, 2
- Benzoate degradation: 4, 0
- archaetidylserine and archaetidylethanolamine biosynthesis: 4, 0
- Fructose and mannose metabolism: 3, 4
- Carbon fixation in photosynthetic organisms: 3, 2
- Pentose and glucuronate interconversions: 3, 2
- Propanoate metabolism: 3, 8
- D-Glutamine and D-glutamate metabolism: 3, 3
- Butanoate metabolism: 3, 3
- Glycerolipid metabolism: 2, 8
- Inositol phosphate metabolism: 2, 1
- Aminobenzoate degradation: 2, 2
- Lipoic acid metabolism: 2, 1
- Biotin metabolism: 2, 1
- Nitrogen metabolism: 2, 3
- D-Alanine metabolism: 2, 2
- Tryptophan metabolism: 2, 1
- coenzyme M biosynthesis I: 2, 0
- archaetidylinositol biosynthesis: 2, 0
- Biosynthesis of siderophore group nonribosomal peptides: 1, 2
- S-adenosyl-L-methionine cycle I: 1, 1
- (aminomethyl)phosphonate degradation: 1, 1
- L-lysine biosynthesis I: 1, 1
- Synthesis and degradation of ketone bodies: 1, 1
- superoxide radicals degradation: 1, 1
- superpathway of chorismate metabolism: 1, 1
- Ubiquinone and other terpenoid-quinone biosynthesis: 1, 5
- rubber biosynthesis: 1, 1
- glycerol degradation V: 1, 1
- Thiamine metabolism: 1, 1
- aerobic respiration I (cytochrome c): 1, 1
- Sulfur metabolism: 1, 2
- enterobacterial common antigen biosynthesis: 1, 1
- phenylmercury acetate degradation: 1, 1
- Glyoxylate and dicarboxylate metabolism: 1, 1
- L-methionine salvage from L-homocysteine: 1, 1
- Styrene degradation: 1, 1
- superpathway of histidine, purine, and pyrimidine biosynthesis: 1, 1
- Lipopolysaccharide biosynthesis: 1, 2
- 9-decynoate biosynthesis: 1, 2
- sedoheptulose bisphosphate bypass: 1, 1
- lactate biosynthesis (archaea): 1, 1
- pyruvate fermentation to acetate and lactate I: 1, 4
- superpathway of branched chain amino acid biosynthesis: 1, 1
- molybdenum cofactor biosynthesis: 1, 1
- thioredoxin pathway: 1, 2
- thiazole biosynthesis I (facultative anaerobic bacteria): 1, 1
- glycogen degradation I: 1, 1
- thiazole component of thiamine diphosphate biosynthesis I: 1, 4
- tetrahydromethanopterin biosynthesis: 1, 2
- aminopropanol phosphate biosynthesis II: 1, 0
- L-lysine degradation VII: 1, 0
- Tyrosine metabolism: 1, 0
- beta-Alanine metabolism: 1, 0
- 1D-myo-inositol hexakisphosphate biosynthesis III (Spirodela polyrrhiza): 1, 0

Biomass reaction GramNegativeBiomass: 0.0332 DNA + 0.6256 Protein + 0.2202 mRNA + 0.00548423 CoM + 0.00548423 5-O-({[(2S)-1-{[(1S)-1-carboxylato-4-{[(1S)-1-carboxylato-4-{[(1S)-1,3-dicarboxylatopropyl]amino}-4-oxobutyl]amino}-4-oxobutyl]amino}-1-oxopropan-2-yl]oxy}phosphinato)-1-deoxy-1-(8-hydroxy-2,4-dioxo-2H-pyrimido[4,5-b]quinolin-3-id-10(4H)-yl)-D-ribitol + 0.00548423 Calomide + 0.00548423 HTP + 0.00548423 Tetrahydrofolate + 0.00548423 Acetyl-CoA + 0.00548423 CoA + 0.00548423 NAD + 0.00548423 NADH + 0.00548423 NADP + 0.00548423 NADPH + 0.00548423 Succinyl-CoA + 0.00548423 methanofuran b + 0.00548423 Putrescine + 0.00548423 Spermidine + 0.00548423 ACP + 0.0106068 2,3-bis-O-geranylgeranyl-sn-glycero-1-phosphoethanolamine + 0.0106068 (2S)-2,3-bis{[(3R,7R,11R)-3,7,11,15-tetramethylhexadecyl]oxy}propyl (1S,2R,3S,4S,5R,6R)-2,3,4,6-tetrahydroxy-5-(phosphonatooxy)cyclohexyl phosphate + 0.0106068 2,3-O-diphytanyl-sn-glycero-1-phospho-myo-inositol + 0.0106068 2,3-O-phytanyl-sn-glycero-1-phosphoethanolamine + 0.0106068 (2S,8S,12E,16E,20E)-2-azaniumyl-13,17,21,25-tetramethyl-5-oxido-8-{[(2E,6E,10E)-3,7,11,15-tetramethylhexadeca-2,6,10,14-tetraen-1-yl]oxy}-4,6,10-trioxa-5-phosphahexacosa-12,16,20,24-tetraen-1-oate 5-oxide + 0.0106068 (2S,8S,13R,17R,21R)-2-azaniumyl-13,17,21,25-tetramethyl-5-oxido-8-{[(3R,7R,11R)-3,7,11,15-tetramethylhexadecyl]oxy}-4,6,10-trioxa-5-phosphahexacosan-1-oate 5-oxide + 0.00432681 UDP-glucose + 0.00432681 UDP-galactose + 0.00432681 UDP-N-acetyl-D-galactosamine + 0.00432681 UDPglucuronate + 40 ATP + 40 H2O => 0.00548423 Dimethylbenzimidazole + 0.00548423 Cobinamide + 39.9945 ADP + 0.00548423 apo-ACP + 39.9945 Phosphate + 40 H+ + Biomass